One subsystem of Path2Models BMID000000142676, a genome-scale metabolic model of Thermus oshimai JL-2: 1 reaction and 1 gene.
The model assigns no subsystems; reactions are grouped by the KEGG pathway of their KEGG reaction, so a group may be only a fragment of its pathway. Arrows are two-way because the pipeline did not curate directions.

1. delta2-isopentenyl-diphosphate:tRNA isopentenyltransferase, EC 2.5.1.75, 2.5.1.8
   Dimethylallyl diphosphate + polynucleotide ⇌ diphosphate(3-) + tRNA containing 6-isopentenyladenosine  (intracellular)
   Genes: miaA [Theos_1401]

Subsystem: Zeatin biosynthesis